AGORA2 Staphylococcus aureus subsp aureus TCH60: Transport, extracellular (part 2 of 2)
Organism: Staphylococcus aureus subsp aureus TCH60
184 reactions and 142 genes.

87. Glycyl-L-proline transport via ABC system
   ATP [cytosol] + Glycylproline [extracellular space] + H2O [cytosol] -> ADP [cytosol] + Glycylproline [cytosol] + H+ [cytosol] + phosphate [cytosol]
   Genes: HMPREF0772_RS11935 or (HMPREF0772_RS11945 or HMPREF0772_RS11895) or (HMPREF0772_RS11940 or HMPREF0772_RS11910) or HMPREF0772_RS03765 or (HMPREF0772_RS01465 or HMPREF0772_RS11925 or HMPREF0772_RS11930)

88. Glycyl-L-tyrosine transport via ABC system
   ATP [cytosol] + Glycyl-L-tyrosine [extracellular space] + H2O [cytosol] -> ADP [cytosol] + Glycyl-L-tyrosine [cytosol] + H+ [cytosol] + phosphate [cytosol]
   Genes: HMPREF0772_RS11935 or (HMPREF0772_RS11945 or HMPREF0772_RS11895) or (HMPREF0772_RS11910 or HMPREF0772_RS11940) or HMPREF0772_RS03765 or (HMPREF0772_RS11930 or HMPREF0772_RS11925 or HMPREF0772_RS01465)

89. Glycine Reversible Transport via Proton Symport
   Glycine [extracellular space] + H+ [extracellular space] <-> Glycine [cytosol] + H+ [cytosol]
   Genes: 548473.6.1414_7.peg

90. H2O Transport via Diffusion
   H2O [extracellular space] <-> H2O [cytosol]

91. h2s transport (diffusion)
   Hydrogen sulfide [extracellular space] <-> Hydrogen sulfide [cytosol]

92. Heme transport via ABC system, EC 3.6.3.41
   ATP [cytosol] + H2O [cytosol] + Protoheme [extracellular space] -> ADP [cytosol] + H+ [cytosol] + Protoheme [cytosol] + phosphate [cytosol]
   Genes: HMPREF0772_RS05330 and HMPREF0772_RS05325 and (HMPREF0772_RS02055 or HMPREF0772_RS11645 or HMPREF0772_RS05320)

93. Mercury (Hg+2) ABC transporter
   ATP [cytosol] + H2O [cytosol] + Hg2+ [cytosol] -> ADP [cytosol] + H+ [cytosol] + Hg2+ [extracellular space] + phosphate [cytosol]
   Genes: HMPREF0772_RS03315

94. Transport of L-Histidine by Y+ Transporter
   L-histidine [cytosol] <-> L-histidine [extracellular space]
   Genes: 548473.6.858_16.peg

95. Hydroxymethylpyrimidine transport via ABC
   4-Amino-5-hydroxymethyl-2-methylpyrimidine [extracellular space] + ATP [cytosol] + H2O [cytosol] -> 4-Amino-5-hydroxymethyl-2-methylpyrimidine [cytosol] + ADP [cytosol] + H+ [cytosol] + phosphate [cytosol]
   Genes: 548473.6.2106_29.peg

96. L-isoleucine reversible transport via proton symport
   H+ [extracellular space] + L-isoleucine [extracellular space] <-> H+ [cytosol] + L-isoleucine [cytosol]
   Genes: HMPREF0772_RS01695 or HMPREF0772_RS09615 or HMPREF0772_RS01065

97. Transport of L-Isoleucine  via Sodium Symport
   L-isoleucine [extracellular space] + Sodium [extracellular space] -> L-isoleucine [cytosol] + Sodium [cytosol]
   Genes: 548473.6.1757_27.peg or 548473.6.182_27.peg

98. Inosine Transport in via Proton Symport, Reversible
   H+ [extracellular space] + Inosine [extracellular space] <-> H+ [cytosol] + Inosine [cytosol]
   Genes: HMPREF0772_RS14015

99. Lactose transport via PEP:Pyr PTS, EC 2.8.3.1
   Lactose [extracellular space] + Phosphoenolpyruvate [cytosol] -> Lactose 6-phosphate [cytosol] + Pyruvate [cytosol]
   Genes: HMPREF0772_RS05250 or HMPREF0772_RS05245 or HMPREF0772_RS05250

100. L-leucine reversible transport via proton symport
   H+ [extracellular space] + L-leucine [extracellular space] <-> H+ [cytosol] + L-leucine [cytosol]
   Genes: HMPREF0772_RS01065 or HMPREF0772_RS01695 or HMPREF0772_RS09615

101. Transport of L-Leucine via Sodium Symport
   L-leucine [extracellular space] + Sodium [extracellular space] -> L-leucine [cytosol] + Sodium [cytosol]
   Genes: 548473.6.1757_27.peg or 548473.6.182_27.peg

102. L-lysine transport out via proton antiport (cytoplasm to extracellular)
   H+ [extracellular space] + L-lysine [cytosol] -> H+ [cytosol] + L-lysine [extracellular space]
   Genes: HMPREF0772_RS12535

103. L-Lactate Reversible Transport via Proton Symport
   H+ [extracellular space] + L-lactate [extracellular space] <-> H+ [cytosol] + L-lactate [cytosol]
   Genes: HMPREF0772_RS02080 or HMPREF0772_RS04330

104. na1[c]/malate symporter
   L-malate [extracellular space] + Sodium [extracellular space] <-> L-malate [cytosol] + Sodium [cytosol]
   Genes: HMPREF0772_RS02580

105. L-malate reversible transport via proton symport
   H+ [extracellular space] + L-malate [extracellular space] <-> H+ [cytosol] + L-malate [cytosol]
   Genes: HMPREF0772_RS02580

106. maltohexaose transport via ABC system
   ATP [cytosol] + H2O [cytosol] + Maltohexaose [extracellular space] -> ADP [cytosol] + H+ [cytosol] + Maltohexaose [cytosol] + phosphate [cytosol]
   Genes: HMPREF0772_RS01595 or HMPREF0772_RS01590 or HMPREF0772_RS01605 or HMPREF0772_RS01600

107. Maltotriose transport via ABC system, EC 3.6.3
   ATP [cytosol] + H2O [cytosol] + maltotriose [extracellular space] -> ADP [cytosol] + H+ [cytosol] + maltotriose [cytosol] + phosphate [cytosol]
   Genes: HMPREF0772_RS01605 and HMPREF0772_RS01595 and HMPREF0772_RS01600 and HMPREF0772_RS01590

108. maltose transport via ABC system, EC 3.6.3.19
   ATP [cytosol] + H2O [cytosol] + Maltose [extracellular space] -> ADP [cytosol] + H+ [cytosol] + Maltose [cytosol] + phosphate [cytosol]
   Genes: HMPREF0772_RS01605 or HMPREF0772_RS01605 or (HMPREF0772_RS01595 and HMPREF0772_RS01600 and HMPREF0772_RS01590)

109. maltose transport via PEP:Pyr PTS
   Maltose [extracellular space] + Phosphoenolpyruvate [cytosol] -> Maltose 6-phosphate [cytosol] + Pyruvate [cytosol]
   Genes: unknown gene and HMPREF0772_RS11395 and HMPREF0772_RS01430 and HMPREF0772_RS01430

110. Mannose-6-phosphate transport via phosphate antiport
   D-Mannose 6-phosphate [extracellular space] + 2 phosphate [cytosol] -> D-Mannose 6-phosphate [cytosol] + 2 phosphate [extracellular space]
   Genes: HMPREF0772_RS01565

111. mannose transport via ABC transporter
   ATP [cytosol] + H2O [cytosol] + D-Mannose [extracellular space] -> ADP [cytosol] + H+ [cytosol] + D-Mannose [cytosol] + phosphate [cytosol]

112. D-mannose transport via PEP:Pyr PTS
   D-Mannose [extracellular space] + Phosphoenolpyruvate [cytosol] -> D-Mannose 6-phosphate [cytosol] + Pyruvate [cytosol]
   Genes: HMPREF0772_RS11395 and unknown gene and HMPREF0772_RS02850 and HMPREF0772_RS02850 and HMPREF0772_RS02850

113. L-methionyl-L-alanine transport via ABC system
   ATP [cytosol] + H2O [cytosol] + L-methionyl-L-alanine [extracellular space] -> ADP [cytosol] + H+ [cytosol] + L-methionyl-L-alanine [cytosol] + phosphate [cytosol]
   Genes: HMPREF0772_RS11935 or (HMPREF0772_RS11895 or HMPREF0772_RS11945) or (HMPREF0772_RS11940 or HMPREF0772_RS11910) or HMPREF0772_RS03765 or (HMPREF0772_RS01465 or HMPREF0772_RS11925 or HMPREF0772_RS11930)

114. D-methionine transport via ABC system
   ATP [cytosol] + H2O [cytosol] + D-Methionine [extracellular space] -> ADP [cytosol] + H+ [cytosol] + D-Methionine [cytosol] + phosphate [cytosol]
   Genes: (HMPREF0772_RS12465 or HMPREF0772_RS00395) and (HMPREF0772_RS00400 or HMPREF0772_RS12470) and unknown gene

115. L-methionine S-oxide transport via ABC system
   ATP [cytosol] + H2O [cytosol] + L-Methionine Sulfoxide [extracellular space] -> ADP [cytosol] + H+ [cytosol] + L-Methionine Sulfoxide [cytosol] + phosphate [cytosol]
   Genes: (HMPREF0772_RS12465 or HMPREF0772_RS00395) and (HMPREF0772_RS12470 or HMPREF0772_RS00400) and unknown gene

116. L-methionine R-oxide transport via ABC system
   ATP [cytosol] + H2O [cytosol] + L-methionine-R-sulfoxide [extracellular space] -> ADP [cytosol] + H+ [cytosol] + L-methionine-R-sulfoxide [cytosol] + phosphate [cytosol]
   Genes: (HMPREF0772_RS00395 or HMPREF0772_RS12465) and unknown gene and (HMPREF0772_RS00400 or HMPREF0772_RS12470)

117. L-methionine transport via ABC system
   ATP [cytosol] + H2O [cytosol] + L-methionine [extracellular space] -> ADP [cytosol] + H+ [cytosol] + L-methionine [cytosol] + phosphate [cytosol]
   Genes: 548473.6.2151_23.peg or 548473.6.2310_25.peg or 548473.6.488_26.peg or 548473.6.490_28.peg or 548473.6.55_25.peg or 548473.6.57_23.peg

118. L-methionine reversible transport via proton symport
   H+ [extracellular space] + L-methionine [extracellular space] <-> H+ [cytosol] + L-methionine [cytosol]
   Genes: 548473.6.849.peg

119. Menaquinone Secretion/ Uptake (Menaquinone 8)
   Menaquinone 8 [cytosol] <-> Menaquinone 8 [extracellular space]

120. mannitol transport via PEP:Pyr PTS
   D-Mannitol [extracellular space] + Phosphoenolpyruvate [cytosol] -> D-Mannitol 1-phosphate [cytosol] + Pyruvate [cytosol]
   Genes: unknown gene and HMPREF0772_RS05470 and HMPREF0772_RS11395 and HMPREF0772_RS05470 and HMPREF0772_RS05460

121. manganese transport via ABC system, EC 3.6.3.35
   ATP [cytosol] + H2O [cytosol] + Mn2+ [extracellular space] -> ADP [cytosol] + H+ [cytosol] + Mn2+ [cytosol] + phosphate [cytosol]
   Genes: HMPREF0772_RS13445 and unknown gene and HMPREF0772_RS13435 and HMPREF0772_RS13440

122. manganese transport in via proton symport
   H+ [extracellular space] + Mn2+ [extracellular space] -> H+ [cytosol] + Mn2+ [cytosol]
   Genes: HMPREF0772_RS11280

123. Menaquinone 7 secretion
   Menaquinone 7 [cytosol] -> Menaquinone 7 [extracellular space]

124. Nicotinic acid transport by proton symport reversible
   H+ [cytosol] + Nicotinate [cytosol] <-> H+ [extracellular space] + Nicotinate [extracellular space]

125. sodium transport out via proton antiport
   H+ [extracellular space] + Sodium [cytosol] -> H+ [cytosol] + Sodium [extracellular space]
   Genes: (HMPREF0772_RS03930 or HMPREF0772_RS11810 or HMPREF0772_RS13460) or (HMPREF0772_RS04700 and (HMPREF0772_RS03930 or HMPREF0772_RS11810 or HMPREF0772_RS13460))

126. Nicotinamide transport by proton symport reversible
   H+ [cytosol] + Nicotinamide [cytosol] <-> H+ [extracellular space] + Nicotinamide [extracellular space]

127. Transport of Ammonium ion, EC 3.2.1.18
   Ammonium [extracellular space] <-> Ammonium [cytosol]

128. nickel transport via ABC system, EC 3.6.3.24
   ATP [cytosol] + H2O [cytosol] + nickel [extracellular space] -> ADP [cytosol] + H+ [cytosol] + nickel [cytosol] + phosphate [cytosol]
   Genes: HMPREF0772_RS02565

129. nitrate transport in via proton symport
   H+ [extracellular space] + Nitrate [extracellular space] -> H+ [cytosol] + Nitrate [cytosol]
   Genes: HMPREF0772_RS04220

130. nitrate transport in via nitrite antiport
   Nitrite [cytosol] + Nitrate [extracellular space] -> Nitrite [extracellular space] + Nitrate [cytosol]
   Genes: 548473.6.780_15.peg

131. O2 transport in via diffusion
   O2 [extracellular space] -> O2 [cytosol]

132. Lead (Pb+2) ABC transporter
   ATP [cytosol] + H2O [cytosol] + Lead [cytosol] -> ADP [cytosol] + H+ [cytosol] + Lead [extracellular space] + phosphate [cytosol]
   Genes: HMPREF0772_RS03315

133. pimelate transport via diffusion, reversible
   Pimelate [extracellular space] <-> Pimelate [cytosol]

134. phosphate transport via ABC system, EC 3.6.3.27
   ATP [cytosol] + H2O [cytosol] + phosphate [extracellular space] -> ADP [cytosol] + H+ [cytosol] + 2 phosphate [cytosol]
   Genes: HMPREF0772_RS09705 and HMPREF0772_RS09710 and HMPREF0772_RS09720 and HMPREF0772_RS09715

135. PIt6b irreversible
   H+ [extracellular space] + phosphate [extracellular space] -> H+ [cytosol] + phosphate [cytosol]
   Genes: HMPREF0772_RS13275

136. PIt7ir
   3 Sodium [extracellular space] + phosphate [extracellular space] -> 3 Sodium [cytosol] + phosphate [cytosol]
   Genes: HMPREF0772_RS02095

137. Pantothenate sodium symporter
   Sodium [extracellular space] + (R)-Pantothenate [extracellular space] -> Sodium [cytosol] + (R)-Pantothenate [cytosol]
   Genes: 548473.6.1203_1.peg

138. Diphosphate export via proton symport
   H+ [cytosol] + Diphosphate [cytosol] -> H+ [extracellular space] + Diphosphate [extracellular space]
   Genes: HMPREF0772_RS13275

139. Transport of Proline via Pat4
   L-proline [extracellular space] <-> L-proline [cytosol]
   Genes: HMPREF0772_RS13750

140. L proline transport in via proton symport
   H+ [extracellular space] + L-proline [extracellular space] -> H+ [cytosol] + L-proline [cytosol]
   Genes: HMPREF0772_RS13750

141. Na+/Proline-L Symporter
   Sodium [extracellular space] + L-proline [extracellular space] -> Sodium [cytosol] + L-proline [cytosol]
   Genes: HMPREF0772_RS06520

142. Putrescine-ABC transport, EC 3.6.3.31
   ATP [cytosol] + H2O [cytosol] + Putrescine [extracellular space] -> ADP [cytosol] + H+ [cytosol] + phosphate [cytosol] + Putrescine [cytosol]
   Genes: HMPREF0772_RS11300 and unknown genes and HMPREF0772_RS11310 and HMPREF0772_RS11305 and unknown gene and HMPREF0772_RS11295

143. riboflavin transport in via proton symport reversible
   H+ [extracellular space] + Riboflavin [extracellular space] <-> H+ [cytosol] + Riboflavin [cytosol]
   Genes: HMPREF0772_RS09200

144. salicin transport via PEP:Pyr PTS
   Phosphoenolpyruvate [cytosol] + Salicin [extracellular space] -> Pyruvate [cytosol] + Salicin 6-phosphate [cytosol]
   Genes: unknown genes and HMPREF0772_RS11395 and unknown gene

145. D sorbitol transport via PEPPyr PTS
   Phosphoenolpyruvate [cytosol] + D-glucitol [extracellular space] -> Pyruvate [cytosol] + D-Sorbitol 6-phosphate [cytosol]
   Genes: unknown genes and HMPREF0772_RS11395 and unknown gene

146. L-serine reversible transport via proton symport
   H+ [extracellular space] + L-serine [extracellular space] <-> H+ [cytosol] + L-serine [cytosol]
   Genes: HMPREF0772_RS07820 or HMPREF0772_RS03935

147. Siroheme transport via ABC system
   ATP [cytosol] + H2O [cytosol] + Siroheme [extracellular space] -> ADP [cytosol] + H+ [cytosol] + phosphate [cytosol] + Siroheme [cytosol]

148. sulfate transport in via proton symport
   H+ [extracellular space] + sulfate [extracellular space] <-> H+ [cytosol] + sulfate [cytosol]

149. spermidine transport via ABC system, EC 3.6.3.31
   ATP [cytosol] + H2O [cytosol] + Spermidine [extracellular space] -> ADP [cytosol] + H+ [cytosol] + phosphate [cytosol] + Spermidine [cytosol]
   Genes: unknown gene and HMPREF0772_RS11305 and HMPREF0772_RS11295 and HMPREF0772_RS11310 and unknown genes and HMPREF0772_RS11300

150. succinate transport via proton symport
   H+ [extracellular space] + Succinate [extracellular space] <-> H+ [cytosol] + Succinate [cytosol]

151. sucrose transport via PEP:Pyr PTS, EC 2.7.1.69
   Phosphoenolpyruvate [cytosol] + Sucrose [extracellular space] -> Pyruvate [cytosol] + Sucrose 6-phosphate [cytosol]
   Genes: HMPREF0772_RS04265 and HMPREF0772_RS11395 and unknown gene and HMPREF0772_RS04265

152. Thymidine Transport in via Proton Symport Reversible
   H+ [extracellular space] + Thymidine [extracellular space] <-> H+ [cytosol] + Thymidine [cytosol]
   Genes: HMPREF0772_RS14015

153. Thymidine Transport in via Sodium Symport
   Sodium [extracellular space] + Thymidine [extracellular space] -> Sodium [cytosol] + Thymidine [cytosol]
   Genes: HMPREF0772_RS01025

154. thiamine transport via ABC system
   ATP [cytosol] + H2O [cytosol] + Thiamin [extracellular space] -> ADP [cytosol] + H+ [cytosol] + phosphate [cytosol] + Thiamin [cytosol]

155. Thiamine Transprot (Passive - Red Blood Cell)
   Thiamin [extracellular space] <-> Thiamin [cytosol]

156. Trimethylamine N-oxide transport via proton symport, reversible
   H+ [extracellular space] + Trimethylamine N-oxide [extracellular space] <-> H+ [cytosol] + Trimethylamine N-oxide [cytosol]

157. Trimethylamine transport via proton symport, reversible
   H+ [extracellular space] + trimethylamine [extracellular space] <-> H+ [cytosol] + trimethylamine [cytosol]

158. trehalose transport via PEP:Pyr PTS, EC 2.7.1.69
   Phosphoenolpyruvate [cytosol] + Trehalose [extracellular space] -> Pyruvate [cytosol] + alpha,alpha-Trehalose 6-phosphate [cytosol]
   Genes: HMPREF0772_RS00340 and unknown gene and HMPREF0772_RS11395 and HMPREF0772_RS00340

159. uracil transport in via proton symport
   H+ [extracellular space] + uracil [extracellular space] -> H+ [cytosol] + uracil [cytosol]
   Genes: HMPREF0772_RS10780

160. Urea Transport via Facilitate Diffusion
   Urea [extracellular space] <-> Urea [cytosol]
   Genes: HMPREF0772_RS04775

161. Uridine Transport in via Proton Symport Reversible
   H+ [extracellular space] + Uridine [extracellular space] <-> H+ [cytosol] + Uridine [cytosol]
   Genes: HMPREF0772_RS14015

162. Uridine Transport in via Sodium Symport
   Sodium [extracellular space] + Uridine [extracellular space] -> Sodium [cytosol] + Uridine [cytosol]
   Genes: HMPREF0772_RS01025

163. L-valine reversible transport via proton symport
   H+ [extracellular space] + L-valine [extracellular space] <-> H+ [cytosol] + L-valine [cytosol]
   Genes: HMPREF0772_RS01065 or HMPREF0772_RS01695 or HMPREF0772_RS09615

164. L-Valine Transport in via Sodium Symport
   Sodium [extracellular space] + L-valine [extracellular space] -> Sodium [cytosol] + L-valine [cytosol]
   Genes: 548473.6.1757_27.peg or 548473.6.182_27.peg

165. xanthine transport in via proton symport
   H+ [extracellular space] + Xanthine [extracellular space] -> H+ [cytosol] + Xanthine [cytosol]
   Genes: 548473.6.102.peg

166. zinc transport via ABC system, EC 3.6.3.5
   ATP [cytosol] + H2O [cytosol] + Zinc [extracellular space] -> ADP [cytosol] + H+ [cytosol] + phosphate [cytosol] + Zinc [cytosol]
   Genes: unknown gene and HMPREF0772_RS08510 and HMPREF0772_RS08505

167. Major Facilitator (Mfs) Tcdb:2.A.18.6.3
   L-glutamate [extracellular space] + Sodium [extracellular space] -> L-glutamate [cytosol] + Sodium [cytosol]
   Genes: HMPREF0772_RS04465

168. Free Diffusion
   formaldehyde [extracellular space] <-> formaldehyde [cytosol]

169. Y+Lat2 Utilized Transport
   L-arginine [extracellular space] + Ornithine [cytosol] <-> L-arginine [cytosol] + Ornithine [extracellular space]
   Genes: 548473.6.2015.peg or 548473.6.2016.peg or 548473.6.541.peg

170. Major Facilitator(MFS) TCDB:2.A.1.14.6
   Chloride [extracellular space] <-> Chloride [cytosol]

171. Adenosylcobalamin transport via ABC system
   Adenosylcobalamin [extracellular space] + ATP [cytosol] + H2O [cytosol] -> Adenosylcobalamin [cytosol] + ADP [cytosol] + H+ [cytosol] + phosphate [cytosol]
   Genes: 548473.6.2513_55.peg

172. Release of B12 by SIMPle Diffusion
   Adenosylcobalamin [cytosol] -> Adenosylcobalamin [extracellular space]

173. Cob(1)alamin transport via ABC system, EC 3.6.3.33
   ATP [cytosol] + Cob(I)alamin [extracellular space] + H2O [cytosol] -> ADP [cytosol] + Cob(I)alamin [cytosol] + H+ [cytosol] + phosphate [cytosol]

174. Cobalamin secretion
   Cob(I)alamin [cytosol] -> Cob(I)alamin [extracellular space]

175. Copper transport via ABC system, EC 3.6.3.4
   ATP [cytosol] + Cu2+ [extracellular space] + H2O [cytosol] -> ADP [cytosol] + Cu2+ [cytosol] + H+ [cytosol] + phosphate [cytosol]
   Genes: HMPREF0772_RS03315

176. Copper export via ATPase, EC 3.6.3, 3.6.3.4
   ATP [cytosol] + Cu2+ [cytosol] + H2O [cytosol] -> ADP [cytosol] + Cu2+ [extracellular space] + H+ [cytosol] + phosphate [cytosol]
   Genes: HMPREF0772_RS03315

177. H+/K+ Gastric/Non-Gastric P-ATPase And ABC ATPase, EC 3.6.3.10, 3.6.3.12
   ATP [cytosol] + H2O [cytosol] + potassium [extracellular space] -> ADP [cytosol] + H+ [extracellular space] + potassium [cytosol] + phosphate [cytosol]
   Genes: HMPREF0772_RS05875 or HMPREF0772_RS05870 or HMPREF0772_RS05880

178. potassium transport via uniport reversible (facilitated diffusion)
   potassium [extracellular space] <-> potassium [cytosol]

179. potassium proton antiporter irreversible
   H+ [extracellular space] + potassium [cytosol] -> H+ [cytosol] + potassium [extracellular space]
   Genes: HMPREF0772_RS11375

180. ammonium transport out via K+ antiport
   potassium [cytosol] + Ammonium [extracellular space] -> potassium [extracellular space] + Ammonium [cytosol]
   Genes: HMPREF0772_RS06095

181. magnesium transport via ABC system, EC 3.6.3.2
   ATP [cytosol] + H2O [cytosol] + magnesium [extracellular space] -> ADP [cytosol] + H+ [cytosol] + magnesium [cytosol] + phosphate [cytosol]

182. magnesium transport in/out via permease (no H+)
   magnesium [cytosol] <-> magnesium [extracellular space]
   Genes: HMPREF0772_RS04455 or HMPREF0772_RS04270

183. D-ribose transport out via ABC system
   ATP [cytosol] + H2O [cytosol] + D-ribose [cytosol] -> ADP [cytosol] + H+ [cytosol] + phosphate [cytosol] + D-ribose [extracellular space]
   Genes: unknown genes and HMPREF0772_RS01270 and unknown gene

184. D-ribose transport via ABC system, EC 3.6.3.17
   ATP [cytosol] + H2O [cytosol] + D-ribose [extracellular space] -> ADP [cytosol] + H+ [cytosol] + phosphate [cytosol] + D-ribose [cytosol]
   Genes: unknown genes and HMPREF0772_RS01270) or HMPREF0772_RS01265